# Cardiolipin Biosynthesis CL(12:0/a-17:0/a-21:0/i-24:0) (SMP0619377)

Organism: Rattus norvegicus
Category: Metabolite Pathway / Metabolic
Propagated by homology from SMP0192502

## Summary
Cardiolipin (CL) is an important component of the inner mitochondrial membrane where it constitutes about 20% of the total lipid composition. It is essential for the optimal function of numerous enzymes that are involved in mitochondrial energy metabolism (Wikipedia). Cardiolipin biosynthesis occurs mainly in the mitochondria, but there also exists an alternative synthesis route for CDP-diacylglycerol that takes place in the endoplasmic reticulum. This second route may supplement this pathway. All membrane-localized enzymes are coloured dark green in the image. First, dihydroxyacetone phosphate (or glycerone phosphate) from glycolysis is used by the cytosolic enzyme glycerol-3-phosphate dehydrogenase [NAD(+)] to synthesize sn-glycerol 3-phosphate. Second, the mitochondrial outer membrane enzyme glycerol-3-phosphate acyltransferase esterifies an acyl-group to the sn-1 position of sn-glycerol 3-phosphate to form 1-acyl-sn-glycerol 3-phosphate (lysophosphatidic acid or LPA). Third, the enzyme 1-acyl-sn-glycerol-3-phosphate acyltransferase converts LPA into phosphatidic acid (PA or 1,2-diacyl-sn-glycerol 3-phosphate) by esterifying an acyl-group to the sn-2 position of the glycerol backbone. PA is then transferred to the inner mitochondrial membrane to continue cardiolipin synthesis. Fourth, magnesium-dependent phosphatidate cytidylyltransferase catalyzes the conversion of PA into CDP-diacylglycerol. Fifth, CDP-diacylglycerol--glycerol-3-phosphate 3-phosphatidyltransferase synthesizes phosphatidylglycerophosphate (PGP). Sixth, phosphatidylglycerophosphatase and protein-tyrosine phosphatase dephosphorylates PGP to form phosphatidylglycerol (PG). Last, cardiolipin synthase catalyzes the synthesis of cardiolipin by transferring a phosphatidyl group from a second CDP-diacylglycerol to PG. It requires a divalent metal cation cofactor.

## References
PMID 15057822, PMID 22673903, PMID 15489334, PMID 15632090